GCA_000011065.1 (dienerlab/2026_strain_course): L-rhamnose degradation I
Organism: an organism or community that the file does not name
7 reactions and 4 genes.

1. ATP:L-xylulose 1-phosphotransferase, EC 2.7.1.5
   ATP + L-Lyxulose => H+ + ADP + L-Xylulose 1-phosphate  (cytosol)
   Genes: AE015928_1_1309 or AE015928_1_3865
   MetaNetX MNXR100937

2. L-xylulose 1-phosphate glycolaldehyde-lyase (glycerone-phosphate-forming), EC 4.1.2.19
   L-Xylulose 1-phosphate <=> Glycerone-phosphate + Glycolaldehyde  (cytosol)
   Genes: AE015928_1_3868
   KEGG R01785; MetaNetX MNXR99462

3. L-Rhamnulose-1-phosphate lactaldehyde-lyase, EC 4.1.2.19
   L-Rhamnulose 1-phosphate <=> Glycerone-phosphate + L-Lactaldehyde  (cytosol)
   Genes: AE015928_1_3868
   KEGG R02263; MetaNetX MNXR104043

4. L-Rhamnose ketol-isomerase, EC 5.3.1.14
   L-Rhamnose <=> L-Rhamnulose  (cytosol)
   Genes: AE015928_1_3866
   KEGG R02437; MetaNetX MNXR104038

5. ATP:L-rhamnulose 1-phosphotransferase, EC 2.7.1.5
   ATP + L-Rhamnulose => H+ + ADP + L-Rhamnulose 1-phosphate  (cytosol)
   Genes: AE015928_1_1309 or AE015928_1_3865
   KEGG R03014; MetaNetX MNXR104039

6. L-Rhamnose ketol-isomerase, EC 5.3.1.14
   beta-L-Rhamnose <=> L-Rhamnulose  (cytosol)
   Genes: AE015928_1_3866

7. L-Rhamnose ketol-isomerase, EC 5.3.1.14
   alpha-L-Rhamnose <=> L-Rhamnulose  (cytosol)
   Genes: AE015928_1_3866